Threonine and Lysine Metabolism in an organism or community that the file does not name
Subsystem of SRR9220613.asm1 (Gibbons-Lab/2021_microbiome_course_data), a genome-scale metabolic model of an organism or community that the file does not name. It holds 18 reactions and 30 genes.
The model file names no subsystems; reactions are grouped by the subsystem or pathway that their identifiers have in BiGG, VMH, KEGG or MetaCyc, so a group may be only a fragment of its pathway.

1. Aminopropanol dehydrogenase reversible (APPLDHr), EC 1.1.1.75, 2.3.1.37
   Aminoacetone + H+ + NADH <=> 1-Aminopropan-2-ol + NAD+  (cytosol)
   Genes: k141_23_30

2. Aspartate kinase (ASPK), EC 2.7.2.4
   L-Aspartate + ATP <=> 4-Phospho-L-aspartate + ADP  (cytosol)
   Genes: k141_22_328 or k141_23_36 or k141_30_32

3. Aspartate-semialdehyde dehydrogenase (ASAD), EC 1.2.1.11
   L-Aspartate 4-semialdehyde + NADP+ + Phosphate <=> 4-Phospho-L-aspartate + H+ + NADPH  (cytosol)
   Genes: k141_21_258 or k141_36_89

4. L-allo-threonine dehydrogenase (ATHRDHr), EC 1.1.1.381
   L-Allo-threonine + NADP+ <=> L-2-Amino-3-oxobutanoate + H+ + NADPH  (cytosol)
   Genes: k141_14_14

5. Homoserine dehydrogenase (NADPH) (HSDy), EC 1.1.1.3
   L-Homoserine + NADP+ <=> L-Aspartate 4-semialdehyde + H+ + NADPH  (cytosol)
   Genes: k141_22_328 or k141_23_36

6. Dihydrodipicolinate synthase (DHDPS)
   L-Aspartate 4-semialdehyde + Pyruvate => 2,3-Dihydrodipicolinate + 2 H2O + H+  (cytosol)
   Genes: k141_21_99 or k141_39_440

7. Dihydrodipicolinate reductase (NADPH) (DHDPRy), EC 1.3.1.26
   2,3-Dihydrodipicolinate + H+ + NADPH => NADP+ + 2,3,4,5-Tetrahydrodipicolinate  (cytosol)
   Genes: k141_22_360

8. Tetrahydrodipicolinate succinylase (THDPS), EC 2.3.1.117
   H2O + Succinyl-CoA + 2,3,4,5-Tetrahydrodipicolinate => CoA + N-Succinyl-2-L-amino-6-oxoheptanedioate  (cytosol)
   Genes: k141_22_491

9. Succinyldiaminopimelate transaminase (SDPTA), EC 2.6.1.17
   2-Oxoglutarate + N-Succinyl-LL-2,6-diaminoheptanedioate <=> L-Glutamate + N-Succinyl-2-L-amino-6-oxoheptanedioate  (cytosol)
   Genes: k141_21_198 or k141_31_59 or k141_36_111 or k141_36_22 or k141_39_175 or k141_39_509

10. Homoserine kinase (HSK), EC 2.7.1.39
   ATP + L-Homoserine => ADP + H+ + O-Phospho-L-homoserine  (cytosol)
   Genes: k141_22_329

11. Threonine synthase (THRS), EC 4.2.3.1
   H2O + O-Phospho-L-homoserine => Phosphate + L-Threonine  (cytosol)
   Genes: k141_22_330

12. Threonine aldolase (THRA), EC 4.1.2.48, 4.1.2.5
   L-Threonine => Acetaldehyde + Glycine  (cytosol)
   Genes: k141_16_28 or k141_21_33

13. Phospho-L-threonine phosphatase (periplasmic) (PTHRpp), EC 3.1.3
   H2O + L-Threonine O-3-phosphate => Phosphate + L-Threonine  (periplasm)
   Genes: k141_16_130 or k141_30_62

14. Succinyl-diaminopimelate desuccinylase (SDPDS), EC 3.5.1.18
   H2O + N-Succinyl-LL-2,6-diaminoheptanedioate => LL-2,6-Diaminoheptanedioate + Succinate  (cytosol)
   Genes: k141_21_106 or k141_30_474

15. Diaminopimelate epimerase (DAPE), EC 5.1.1.7
   LL-2,6-Diaminoheptanedioate <=> Meso-2,6-Diaminoheptanedioate  (cytosol)
   Genes: k141_27_48

16. Diaminopimelate decarboxylase (DAPDC), EC 4.1.1.20
   Meso-2,6-Diaminoheptanedioate + H+ => CO2 + L-Lysine  (cytosol)
   Genes: k141_30_562

17. Lysine decarboxylase (LYSDC), EC 4.1.1.18
   H+ + L-Lysine => 1,5-Diaminopentane + CO2  (cytosol)
   Genes: k141_22_511 or k141_30_125 or k141_30_530

18. L-allo-Threonine Aldolase (THRA2)
   L-Allo-threonine => Acetaldehyde + Glycine  (cytosol)
   Genes: k141_16_28 or k141_21_33